One subsystem of Model Exported from COBRA Toolbox (hongzhonglu/yeast_GEM_multi_omics_analysis), a genome-scale metabolic model of Saccharomyces cerevisiae S288C: 33 reactions and 2 genes.

1. diglyceride (1-16:0, 2-16:1) transport, ER membrane-Golgi membrane
   diglyceride (1-16:0, 2-16:1) (s_2967) <=> diglyceride (1-16:0, 2-16:1) (s_2996)  (cytoplasm)

2. diglyceride (1-16:1, 2-16:1) transport, ER membrane-Golgi membrane
   diglyceride (1-16:1, 2-16:1) (s_2969) <=> diglyceride (1-16:1, 2-16:1) (s_3000)  (cytoplasm)

3. diglyceride (1-18:0, 2-16:1) transport, ER membrane-Golgi membrane
   diglyceride (1-18:0, 2-16:1) (s_2971) <=> diglyceride (1-18:0, 2-16:1) (s_3004)  (cytoplasm)

4. diglyceride (1-18:1, 2-16:1) transport, ER membrane-Golgi membrane
   diglyceride (1-18:1, 2-16:1) (s_2973) <=> diglyceride (1-18:1, 2-16:1) (s_3008)  (cytoplasm)

5. diglyceride (1-16:0, 2-18:1) transport, ER membrane-Golgi membrane
   diglyceride (1-16:0, 2-18:1) (s_2968) <=> diglyceride (1-16:0, 2-18:1) (s_2998)  (cytoplasm)

6. diglyceride (1-16:1, 2-18:1) transport, ER membrane-Golgi membrane
   diglyceride (1-16:1, 2-18:1) (s_2970) <=> diglyceride (1-16:1, 2-18:1) (s_3002)  (cytoplasm)

7. diglyceride (1-18:0, 2-18:1) transport, ER membrane-Golgi membrane
   diglyceride (1-18:0, 2-18:1) (s_2972) <=> diglyceride (1-18:0, 2-18:1) (s_3006)  (cytoplasm)

8. diglyceride (1-18:1, 2-18:1) transport, ER membrane-Golgi membrane
   diglyceride (1-18:1, 2-18:1) (s_2974) <=> diglyceride (1-18:1, 2-18:1) (s_3010)  (cytoplasm)

9. phosphatidate (1-16:0, 2-16:1) transport, ER membrane-Golgi membrane
   phosphatidate (1-16:0, 2-16:1) (s_2954) <=> phosphatidate (1-16:0, 2-16:1) (s_2993)  (cytoplasm)

10. phosphatidate (1-16:1, 2-16:1) transport, ER membrane-Golgi membrane
   phosphatidate (1-16:1, 2-16:1) (s_2956) <=> phosphatidate (1-16:1, 2-16:1) (s_2999)  (cytoplasm)

11. phosphatidate (1-18:0, 2-16:1) transport, ER membrane-Golgi membrane
   phosphatidate (1-18:0, 2-16:1) (s_2958) <=> phosphatidate (1-18:0, 2-16:1) (s_3003)  (cytoplasm)

12. phosphatidate (1-18:1, 2-16:1) transport, ER membrane-Golgi membrane
   phosphatidate (1-18:1, 2-16:1) (s_2960) <=> phosphatidate (1-18:1, 2-16:1) (s_3007)  (cytoplasm)

13. phosphatidate (1-16:0, 2-18:1) transport, ER membrane-Golgi membrane
   phosphatidate (1-16:0, 2-18:1) (s_2955) <=> phosphatidate (1-16:0, 2-18:1) (s_2997)  (cytoplasm)

14. phosphatidate (1-16:1, 2-18:1) transport, ER membrane-Golgi membrane
   phosphatidate (1-16:1, 2-18:1) (s_2957) <=> phosphatidate (1-16:1, 2-18:1) (s_3001)  (cytoplasm)

15. phosphatidate (1-18:0, 2-18:1) transport, ER membrane-Golgi membrane
   phosphatidate (1-18:0, 2-18:1) (s_2959) <=> phosphatidate (1-18:0, 2-18:1) (s_3005)  (cytoplasm)

16. phosphatidate (1-18:1, 2-18:1) transport, ER membrane-Golgi membrane
   phosphatidate (1-18:1, 2-18:1) (s_2961) <=> phosphatidate (1-18:1, 2-18:1) (s_3009)  (cytoplasm)

17. 1-phosphatidyl-1D-myo-inositol (1-16:0, 2-16:1) transport, ER membrane-Golgi membrane
   1-phosphatidyl-1D-myo-inositol (1-16:0, 2-16:1) (s_3118) <=> 1-phosphatidyl-1D-myo-inositol (1-16:0, 2-16:1) (s_3358)  (cytoplasm)

18. 1-phosphatidyl-1D-myo-inositol (1-16:1, 2-16:1) transport, ER membrane-Golgi membrane
   1-phosphatidyl-1D-myo-inositol (1-16:1, 2-16:1) (s_3119) <=> 1-phosphatidyl-1D-myo-inositol (1-16:1, 2-16:1) (s_3362)  (cytoplasm)

19. 1-phosphatidyl-1D-myo-inositol (1-18:0, 2-16:1) transport, ER membrane-Golgi membrane
   1-phosphatidyl-1D-myo-inositol (1-18:0, 2-16:1) (s_3120) <=> 1-phosphatidyl-1D-myo-inositol (1-18:0, 2-16:1) (s_3364)  (cytoplasm)

20. 1-phosphatidyl-1D-myo-inositol (1-18:1, 2-16:1) transport, ER membrane-Golgi membrane
   1-phosphatidyl-1D-myo-inositol (1-18:1, 2-16:1) (s_3121) <=> 1-phosphatidyl-1D-myo-inositol (1-18:1, 2-16:1) (s_3366)  (cytoplasm)

21. 1-phosphatidyl-1D-myo-inositol (1-16:0, 2-18:1) transport, ER membrane-Golgi membrane
   1-phosphatidyl-1D-myo-inositol (1-16:0, 2-18:1) (s_3122) <=> 1-phosphatidyl-1D-myo-inositol (1-16:0, 2-18:1) (s_3368)  (cytoplasm)

22. 1-phosphatidyl-1D-myo-inositol (1-16:1, 2-18:1) transport, ER membrane-Golgi membrane
   1-phosphatidyl-1D-myo-inositol (1-16:1, 2-18:1) (s_3123) <=> 1-phosphatidyl-1D-myo-inositol (1-16:1, 2-18:1) (s_3370)  (cytoplasm)

23. 1-phosphatidyl-1D-myo-inositol (1-18:0, 2-18:1) transport, ER membrane-Golgi membrane
   1-phosphatidyl-1D-myo-inositol (1-18:0, 2-18:1) (s_3124) <=> 1-phosphatidyl-1D-myo-inositol (1-18:0, 2-18:1) (s_3372)  (cytoplasm)

24. 1-phosphatidyl-1D-myo-inositol (1-18:1, 2-18:1) transport, ER membrane-Golgi membrane
   1-phosphatidyl-1D-myo-inositol (1-18:1, 2-18:1) (s_3125) <=> 1-phosphatidyl-1D-myo-inositol (1-18:1, 2-18:1) (s_3374)  (cytoplasm)

25. phosphatidyl-L-serine (1-16:0, 2-16:1) transport, ER membrane-Golgi membrane
   phosphatidyl-L-serine (1-16:0, 2-16:1) (s_3109) <=> phosphatidyl-L-serine (1-16:0, 2-16:1) (s_3145)  (cytoplasm)
   Genes: NEO1 [YIL048W] or DNF3 [YMR162C]

26. phosphatidyl-L-serine (1-16:1, 2-16:1) transport, ER membrane-Golgi membrane
   phosphatidyl-L-serine (1-16:1, 2-16:1) (s_3110) <=> phosphatidyl-L-serine (1-16:1, 2-16:1) (s_3149)  (cytoplasm)
   Genes: NEO1 [YIL048W] or DNF3 [YMR162C]

27. phosphatidyl-L-serine (1-18:0, 2-16:1) transport, ER membrane-Golgi membrane
   phosphatidyl-L-serine (1-18:0, 2-16:1) (s_3111) <=> phosphatidyl-L-serine (1-18:0, 2-16:1) (s_3151)  (cytoplasm)
   Genes: NEO1 [YIL048W] or DNF3 [YMR162C]

28. phosphatidyl-L-serine (1-18:1, 2-16:1) transport, ER membrane-Golgi membrane
   phosphatidyl-L-serine (1-18:1, 2-16:1) (s_3112) <=> phosphatidyl-L-serine (1-18:1, 2-16:1) (s_3153)  (cytoplasm)
   Genes: NEO1 [YIL048W] or DNF3 [YMR162C]

29. phosphatidyl-L-serine (1-16:0, 2-18:1) transport, ER membrane-Golgi membrane
   phosphatidyl-L-serine (1-16:0, 2-18:1) (s_3113) <=> phosphatidyl-L-serine (1-16:0, 2-18:1) (s_3155)  (cytoplasm)
   Genes: NEO1 [YIL048W] or DNF3 [YMR162C]

30. phosphatidyl-L-serine (1-16:1, 2-18:1) transport, ER membrane-Golgi membrane
   phosphatidyl-L-serine (1-16:1, 2-18:1) (s_3114) <=> phosphatidyl-L-serine (1-16:1, 2-18:1) (s_3157)  (cytoplasm)
   Genes: NEO1 [YIL048W] or DNF3 [YMR162C]

31. phosphatidyl-L-serine (1-18:0, 2-18:1) transport, ER membrane-Golgi membrane
   phosphatidyl-L-serine (1-18:0, 2-18:1) (s_3115) <=> phosphatidyl-L-serine (1-18:0, 2-18:1) (s_3159)  (cytoplasm)
   Genes: NEO1 [YIL048W] or DNF3 [YMR162C]

32. phosphatidyl-L-serine (1-18:1, 2-18:1) transport, ER membrane-Golgi membrane
   phosphatidyl-L-serine (1-18:1, 2-18:1) (s_3116) <=> phosphatidyl-L-serine (1-18:1, 2-18:1) (s_3161)  (cytoplasm)
   Genes: NEO1 [YIL048W] or DNF3 [YMR162C]

33. Probable phospholipid-transporting ATPase DNF3 (EC 3.6.3.1) (Aminophospholipid translocase) (APT) (Phospholipid translocase) (PLT)
   H2O + ATP + phospholipid => H+ + phosphate + phospholipid + ADP  (cytoplasm)
   Genes: DNF3 [YMR162C]
   Note: added after new annotation (PR #142)

Genes: NEO1, DNF3

Subsystem: Transport [erm, gm]